Phospholipid Biosynthesis CL(12:0/14:1(11Z)/18:1(11Z)/26:1(11Z)) (PW757995)

Organism: Escherichia coli
Category: Metabolic

Description:
Phospholipids are membrane components in E. coli. The major phospholipids of E. coli are phosphatidylethanolamine, phosphatidylglycerol and cardiolipin. All phospholipids contain sn-glycerol-3-phosphate esterified with fatty acids at the sn-1 and sn-2 positions. The reaction starts from a glycerone phosphate (dihydroxyacetone phosphate) produced in glycolysis. The glycerone phosphate is transformed to a sn-glycerol 3-phosphate (glycerol 3 phosphate) by NADPH driven glycerol-3-phosphate dehydrogenase. Sn-glycerol 3-phosphate is transformed to a 1-acyl-sn-glycerol 3-phosphate(1-oleyl-2-lyso-phosphatidate , 1-palmitoylglycerol 3-phosphate , 1-stearoyl-sn-glycerol 3-phosphate). This can be achieve by a sn-glycerol-3-phosphate 1-0-acyltransferase that interacts either with a long-chain acyl-CoA or with an acyl-[acp]. The 1-acyl-sn-glycerol 3-phosphate is transformed into a 1,2-diacyl-sn-glycerol 3-phosphate through a 1-acylglycerol-3-phosphate O-acyltransferase. This compound is then converted into a CPD-diacylglycerol through a CTP (phosphatidate cytididyltransferase. CPD-diacylglycerol can be transformed either to a L-1-phosphatidylserine or a L-1-phosphatidylglycerol-phosphate through a phosphatidylserine synthase or a phosphatidylglycerophosphate synthase respectively. The L-1-phosphatidylserine transforms into L-1-phosphatidylethanolamine through a phosphatidylserine decarboxylase, o the other hand L-1-phosphatidylglycerol-phosphate gets transformed into a L-1-phosphatidyl-glycerol through a phosphatidylglycerophosphatase. These 2 products combines produce a cardiolipin and a ethanolamine. The L-1 phosphatidyl-glycerol can also interact with cardiolipin synthase resulting in a glycerol and a cardiolipin.

References:
PMID 26443744